Pentose and glucuronate interconversions in an organism or community that the file does not name
Subsystem of bin_38 (msysbio/microbetag), a genome-scale metabolic model of an organism or community that the file does not name. It holds 3 reactions and 3 genes.
The model file names no subsystems; reactions are grouped by the subsystem or pathway that their identifiers have in BiGG, VMH, KEGG or MetaCyc, so a group may be only a fragment of its pathway.

1. UTP:alpha-D-glucose-1-phosphate uridylyltransferase, EC 2.7.7.9
   UTP + Glucose-1-phosphate => PPi + UDP-glucose  (cytosol)
   Genes: bin_38.peg.2254

2. UDP-glucose:NAD+ 6-oxidoreductase, EC 1.1.1.22
   UDP-glucose + H2O + 2 NAD <=> UDPglucuronate + 2 NADH + 3 H+  (cytosol)
   Genes: bin_38.peg.2650

3. 2-Dehydro-3-deoxy-D-gluconate:NAD+ 5-oxidoreductase, EC 1.1.1.125, 1.1.1.127
   2-keto-3-deoxygluconate + NAD <=> 2,5-Diketo-3-deoxy-D-gluconate + NADH + H+  (cytosol)
   Genes: bin_38.peg.1508